One subsystem of Model Exported from COBRA Toolbox (emilpaulitz/PCM), a genome-scale metabolic model of an organism or community that the file does not name: 151 reactions and 9 genes.

- [FA0705] CoA 16:0 [Palmitoyl-CoA] [outerChloroplastEnvelopeMembrane] + 0.0223836 prot_G00341 [chloroplast] => [FA0705] CoA 16:0 [Palmitoyl-CoA] [cytosol]. ABC Acyl Transporter D family member 2, chloroplastic (EC 7.-.-.-), encoded by ATBay_0_1G49940.
- [FA0705] CoA 18:0 [Stearoyl-CoA] [outerChloroplastEnvelopeMembrane] + 0.0223836 prot_G00341 [chloroplast] => [FA0705] CoA 18:0 [Stearoyl-CoA] [cytosol]. ABC Acyl Transporter D family member 2, chloroplastic (EC 7.-.-.-), encoded by ATBay_0_1G49940.
- [FA0705] CoA 18:1(9Z) [Oleoyl-CoA] [outerChloroplastEnvelopeMembrane] + 0.0223836 prot_G00341 [chloroplast] => [FA0705] CoA 18:1(9Z) [Oleoyl-CoA] [cytosol]. ABC Acyl Transporter D family member 2, chloroplastic (EC 7.-.-.-), encoded by ATBay_0_1G49940.
- [FA0705] CoA 18:2(9Z,12Z) [Linoleoyl-CoA] [chloroplastMembrane] + 0.0223836 prot_G00341 [chloroplast] => [FA0705] CoA 18:2(9Z,12Z) [Linoleoyl-CoA] [cytosol]. fatty acid binding proteins (EC 7.-.-.-), encoded by ATBay_0_1G49940.
- [FA0705] CoA 18:3(9Z,12Z,15Z) [Linolenoyl-CoA] [chloroplastMembrane] + 0.0223836 prot_G00341 [chloroplast] => [FA0705] CoA 18:3(9Z,12Z,15Z) [Linolenoyl-CoA] [cytosol]. fatty acid binding proteins (EC 7.-.-.-), encoded by ATBay_0_1G49940.
- [FA0101] FA 16:0 [chloroplast] + 0.141835 prot_G00947 [chloroplast] => [FA0101] FA 16:0 [outerChloroplastEnvelopeMembrane]. protein FATTY ACID EXPORT 1, chloroplastic, encoded by ATBay_0_3G52960.
- [FA0101] FA 18:0 [chloroplast] + 0.141835 prot_G00947 [chloroplast] => [FA0101] FA 18:0 [outerChloroplastEnvelopeMembrane]. protein FATTY ACID EXPORT 1, chloroplastic, encoded by ATBay_0_3G52960.
- [FA0101] FA 18:1(9Z) [chloroplast] + 0.141835 prot_G00947 [chloroplast] => [FA0101] FA 18:1(9Z) [outerChloroplastEnvelopeMembrane]. Protein FATTY ACID EXPORT 1, chloroplastic, encoded by ATBay_0_3G52960.
- 3-Aminopropanal [cytosol] => 3-Aminopropanal [chloroplast]. 3-Aminopropanal transporter, no gene assigned. Uniprot information of subcellular localization of enzymes producing or consuming 3-Aminopropanal
- CO [chloroplast] => CO [cytosol]. CO diffusion of the chloroplast, no gene assigned. Unclear fate; let CO be exported
- CoA [cytosol] => CoA [chloroplast]. transport, Coenzyme-A, no gene assigned.
- CoA [chloroplast] => CoA [cytosol]. transport, Coenzyme-A (reversible), no gene assigned.
- Fumarate [chloroplast] => Fumarate [cytosol]. Fum exporter, no gene assigned.
- GDP-L-fucose [chloroplast] => GDP-L-fucose [cytosol]. Transport of GDP-L-fucose to rest of the cell, no gene assigned. required for cell wall biosynthesis doi.org/10.1104/pp.103.022368
- Orthophosphate [chloroplast] + beta-D-glucose 6-phosphate [cytosol] => Orthophosphate [cytosol] + beta-D-glucose 6-phosphate [chloroplast]. G6P exporter, no gene assigned.
- Homocysteine [chloroplast] => Homocysteine [cytosol]. H-Cys exporter, no gene assigned.
- Lysine [chloroplast] => Lysine [cytosol]. Lys exporter, no gene assigned.
- myo-Inositol [chloroplast] => myo-Inositol [cytosol]. Transport of myo-Inositol to rest of the cell, no gene assigned. Known to be shared in the whole plant doi.org/10.1105/tpc.10.5.753 doi.org/10.1111/j.1365-3040.1996.tb00023.x
- Methylglyoxal [cytosol] => Methylglyoxal [chloroplast]. Transport of Methylglyoxal from rest of the cell, no gene assigned. There is evidence for de-toxification of Methylglyoxal, so add import
- N-Acetylserotonin [chloroplast] => N-Acetylserotonin [cytosol] + Melatonin precursor export pseudo metabolite [chloroplast]. transport of N-Acetylserotonin, no gene assigned.
- NAD+ [cytosol] => NAD+ [chloroplast]. NAD transporter, no gene assigned.
- NAD+ [chloroplast] => NAD+ [cytosol]. NAD transporter (reversible), no gene assigned.
- Nitrite [cytosol] => Nitrite [chloroplast]. NO2 transporter, no gene assigned.
- Pyridoxal phosphate [cytosol] => Pyridoxal phosphate [chloroplast]. Transport of Pyridoxal phosphate; vitamin B6 from rest of the cell, no gene assigned. Biosynthesis is cytosolic (doi.org/10.1073/pnas.0506228102) but B6 and enzymes interconverting its vitamers have been found in chloroplasts (e.g. doi.org/10.1016/j.plaphy.2010.10.003)
- D-Ribose [cytosol] => D-Ribose [chloroplast]. Polyol transporter 5, no gene assigned.
- 5-Phosphoribosyl 1-pyrophosphate [chloroplast] => 5-Phosphoribosyl 1-pyrophosphate [cytosol]. PRPP exporter, no gene assigned.
- Phenylalanine [chloroplast] => Phenylalanine [cytosol]. Phe exporter, no gene assigned.
- (R)-S-Lactoylglutathione [chloroplast] => (R)-S-Lactoylglutathione [cytosol]. Transport of Lactoylglutathione to rest of the cell, no gene assigned. Evidence for production exists (Q8W593); further pathway unclear; export for metabolism in mitochondria
- Selenohomocysteine [chloroplast] => Selenohomocysteine [cytosol]. Transport of Selenohomocysteine, no gene assigned.
- Serine [chloroplast] => Serine [cytosol]. Ser exporter, no gene assigned.
- Succinate [chloroplast] => Succinate [cytosol]. Transport of Succinate to rest of the cell, no gene assigned. Fate of succinate in chloroplasts of plants is unknown; export it
- [GP1001] PA(16:0/18:2(9Z,12Z)), eukaryotic [outerChloroplastEnvelopeMembrane] + 0.219409 prot_G00325 [chloroplast] + 0.2215 prot_G00406 [chloroplast] + 0.243687 prot_G00766 [chloroplast] + 0.0643519 prot_Q8VY77 [chloroplast] + 0.370525 prot_Q9M903 [chloroplast] => [GP1001] PA(16:0/18:2(9Z,12Z)), eukaryotic [chloroplastMembrane]. transport, PA, encoded by ATBay_0_1G28510 and ATBay_0_1G58500 and ATBay_0_3G29630 and At1g27695 and At3g06960.
- [GP1001] PA(18:2(9Z,12Z)/18:2(9Z,12Z)) [outerChloroplastEnvelopeMembrane] + 0.219409 prot_G00325 [chloroplast] + 0.2215 prot_G00406 [chloroplast] + 0.243687 prot_G00766 [chloroplast] + 0.0643519 prot_Q8VY77 [chloroplast] + 0.370525 prot_Q9M903 [chloroplast] => [GP1001] PA(18:2(9Z,12Z)/18:2(9Z,12Z)) [chloroplastMembrane]. transport, PA, encoded by ATBay_0_1G28510 and ATBay_0_1G58500 and ATBay_0_3G29630 and At1g27695 and At3g06960.
- [GP1001] PA(18:1(9Z)_18:2(9Z,12Z)) [outerChloroplastEnvelopeMembrane] + 0.219409 prot_G00325 [chloroplast] + 0.2215 prot_G00406 [chloroplast] + 0.243687 prot_G00766 [chloroplast] + 0.0643519 prot_Q8VY77 [chloroplast] + 0.370525 prot_Q9M903 [chloroplast] => [GP1001] PA(18:1(9Z)_18:2(9Z,12Z)) [chloroplastMembrane]. transport, PA, encoded by ATBay_0_1G28510 and ATBay_0_1G58500 and ATBay_0_3G29630 and At1g27695 and At3g06960.
- L-Tryptophan [chloroplast] => L-Tryptophan [cytosol] + Melatonin biosynthesis ex-/import constraint [chloroplast]. transport of tryptophan, no gene assigned.
- 5-Methoxytryptamine [cytosol] + Melatonin biosynthesis ex-/import constraint [chloroplast] => 5-Methoxytryptamine [chloroplast]. transport of 5-methoxytryptamine, no gene assigned.
- Serotonin [cytosol] + Melatonin biosynthesis ex-/import constraint [chloroplast] => Serotonin [chloroplast]. transport of serotonin, no gene assigned.
- Primary fluorescent chlorophyll catabolite [chloroplast] => Primary fluorescent chlorophyll catabolite [cytosol]. Transport of primary fluorescent chlorophyll catabolite to rest of the cell, no gene assigned.
- Choline [cytosol] => Choline [chloroplast]. Choline transporter, no gene assigned. 10.1006/MBEN.2000.0158
- dCMP [cytosol] => dCMP [chloroplast]. Transport of dCMP from rest of the cell, no gene assigned. Cytidine synthesis occurs in the cytosol exclusively, but the reactions downstream are identified in chloroplast
- Deoxycytidine [cytosol] => Deoxycytidine [chloroplast]. Transport of Deoxycytidine from rest of the cell, no gene assigned. Cytidine synthesis occurs in the cytosol exclusively, but the reactions downstream are identified in chloroplast
- Decanoic acid [chloroplast] => Decanoic acid [cytosol]. Transport of Decanoic acid to rest of the cell, no gene assigned. Evidence for enzymes producing is there, but furhter fate is unclear
- Dodecanoic acid [chloroplast] => Dodecanoic acid [cytosol]. Transport of Dodecanoic acid to rest of the cell, no gene assigned. Evidence for enzymes producing is there, but furhter fate is unclear
- ent-Isokaurene [chloroplast] => ent-Isokaurene [cytosol]. Transport of ent-Isokaurene to rest of the cell, no gene assigned. Diterpene synthesized in chloroplasts, but further pathway's sub-cellular localization unknown 10.1016/j.febslet.2011.09.038
- ent-Kaurene [chloroplast] => ent-Kaurene [cytosol]. Transport of ent-kaurene to rest of the cell, no gene assigned.
- Melatonin [chloroplast] => Melatonin [cytosol] + Melatonin precursor export pseudo metabolite [chloroplast]. transport of melatonin, no gene assigned.
- alpha,alpha-Trehalose [chloroplast] => alpha,alpha-Trehalose [cytosol]. Transport of alpha,alpha-Trehalose to rest of the cell, no gene assigned.
- Ammonia [cytosol] => Ammonia [chloroplast]. Ammonia transporter, no gene assigned.
- Octanoic acid [chloroplast] => Octanoic acid [cytosol]. Transport of Octanoic acid to rest of the cell, no gene assigned. Evidence for enzymes producing is there, but furhter fate is unclear
- 2-Oxoglutaramate [cytosol] => 2-Oxoglutaramate [chloroplast]. 2-Oxoglutaramate transporter, no gene assigned.
- 2-Oxosuccinamate [cytosol] => 2-Oxosuccinamate [chloroplast]. 2-Oxosuccinamate transporter, no gene assigned.
- 4-Aminobenzoate; p-ABA [chloroplast] => 4-Aminobenzoate; p-ABA [cytosol] + THF biosynthesis ex-/import constraint [chloroplast]. p-ABA transporter, precursor for THF production, no gene assigned. 10.1111/j.1399-3054.2006.00587.x
- 5,6,7,8-Tetrahydrofolate [cytosol] + THF biosynthesis ex-/import constraint [chloroplast] => 5,6,7,8-Tetrahydrofolate [chloroplast]. Tr_THF, no gene assigned. 10.1111/j.1399-3054.2006.00587.x
- 5,6,7,8-Tetrahydrofolate [chloroplast] => 5,6,7,8-Tetrahydrofolate [cytosol] + THF biosynthesis ex-/import constraint [chloroplast]. Tr_THF (reversible), no gene assigned. 10.1111/j.1399-3054.2006.00587.x
- 9beta-Pimara-7,15-diene [chloroplast] => 9beta-Pimara-7,15-diene [cytosol]. Transport of 9beta-Pimara-7,15-diene to rest of the cell, no gene assigned. precursor for oryzallexins, but further pathway's sub-cellular localization unknown doi.org/10.1111/j.1365-313x.2010.04408.x
- Putrescine [chloroplast] => Putrescine [cytosol]. Transport of Putrescine to rest of the cell, no gene assigned. Necessary based on enzymes producing/consuming putrescine
- Riboflavin [chloroplast] => Riboflavin [cytosol]. riboflavin transporter, no gene assigned. Riboflavin produced in chloroplasts and metabolized in plastid, cytosol, mitochondrion according to Sandoval et al 2008 ( 10.1074/jbc.M803416200 )
- (+)-Sandaracopimaradiene [chloroplast] => (+)-Sandaracopimaradiene [cytosol]. Transport of Sandaracopimaradiene to rest of the cell, no gene assigned. precursor for oryzallexins, but further pathway's sub-cellular localization unknown dx.doi.org/10.1104/pp.111.187518
- Sucrose [cytosol] + 7.93429 prot_Q0WWW9 [chloroplast] => Sucrose [chloroplast]. Sucrose transporter, encoded by At5g59250.
- trans-Zeatin riboside [chloroplast] => trans-Zeatin riboside [cytosol]. trans-zeatin riboside transporter, precursor for zeatin/cytokininin production, no gene assigned.
- Tetradecanoic acid [chloroplast] => Tetradecanoic acid [cytosol]. Transport of Tetradecanoic acid to rest of the cell, no gene assigned. Evidence for enzymes producing is there, but furhter fate is unclear
- alpha-Tocopherol [chloroplast] => alpha-Tocopherol [cytosol]. Transport of alpha-Tocopherol to rest of the cell, no gene assigned.
- Xanthoxin [chloroplast] => Xanthoxin [cytosol]. Xanthoxin transporter, precursor for ABA production, no gene assigned. 10.1073/pnas.2502160122
- gamma-L-Glutamyl-L-cysteine [chloroplast] => gamma-L-Glutamyl-L-cysteine [cytosol]. t_CLT, no gene assigned.
- Maltose [chloroplast] => Maltose [cytosol]. t_MEX, no gene assigned.
- Orthophosphate [chloroplast] + D-Erythrose 4-phosphate [cytosol] => Orthophosphate [cytosol] + Erythrose 4-phosphate [chloroplast]. t_XPT_E4P, no gene assigned.
- Orthophosphate [chloroplast] + D-Ribulose 5-phosphate [cytosol] => Orthophosphate [cytosol] + Ribulose 5-phosphate [chloroplast]. t_XPT_R5P, no gene assigned.
- Orthophosphate [chloroplast] + D-Xylulose 5-phosphate [cytosol] => Orthophosphate [cytosol] + Xylulose 5-phosphate [chloroplast]. t_XPT_X5P, no gene assigned.
- Glucose [chloroplast] => Glucose [cytosol]. t_pGlcT, no gene assigned.
- Acetate [cytosol] => Acetate [chloroplast]. AC diffusion, no gene assigned.
- Acetate [chloroplast] => Acetate [cytosol]. AC diffusion (reversible), no gene assigned.
- Adenosine 5-monophosphate [chloroplast] => Adenosine 5-monophosphate [cytosol]. Brittle1 protein transporter, no gene assigned.
- Adenosine 5-monophosphate [cytosol] + NAD+ [chloroplast] => Adenosine 5-monophosphate [chloroplast] + NAD+ [cytosol]. NAD transporter (reversible), no gene assigned.
- Adenosine 5-monophosphate [chloroplast] + NAD+ [cytosol] => Adenosine 5-monophosphate [cytosol] + NAD+ [chloroplast]. NAD transporter, no gene assigned.
- Adenosine 5-diphosphate [chloroplast] => Adenosine 5-diphosphate [cytosol]. Brittle1 protein transporter, no gene assigned.
- Adenosine 5-diphosphate [cytosol] + NAD+ [chloroplast] => Adenosine 5-diphosphate [chloroplast] + NAD+ [cytosol]. NAD transporter (reversible), no gene assigned.
- Adenosine 5-diphosphate [chloroplast] + NAD+ [cytosol] => Adenosine 5-diphosphate [cytosol] + NAD+ [chloroplast]. NAD transporter, no gene assigned.
- Adenosine 5-triphosphate [chloroplast] + Adenosine 5-diphosphate [cytosol] => Adenosine 5-triphosphate [cytosol] + Adenosine 5-diphosphate [chloroplast]. t_NTT (reversible), no gene assigned.
- Adenosine 5-triphosphate [cytosol] + Adenosine 5-diphosphate [chloroplast] + Orthophosphate [chloroplast] => Adenosine 5-triphosphate [chloroplast] + Adenosine 5-diphosphate [cytosol] + Orthophosphate [cytosol]. Nucleotide transporter, no gene assigned.
- Adenosine 5-triphosphate [chloroplast] => Adenosine 5-triphosphate [cytosol]. Brittle1 protein transporter, no gene assigned.
- 3 H2O, water [cytosol] + 3 Adenosine 5-triphosphate [cytosol] => 3 Adenosine 5-diphosphate [cytosol] + 2 Orthophosphate [cytosol] + Orthophosphate [chloroplast] + 3 H+, proton [chloroplast]. Import Pi, no gene assigned.
- H+, proton [chloroplast] => H+, proton [cytosol]. transport, PC (reversible), no gene assigned.
- H+, proton [cytosol] => H+, proton [chloroplast]. transport, PC, no gene assigned.
- Pyruvate [chloroplast] + H+, proton [chloroplast] => Pyruvate [cytosol] + H+, proton [cytosol]. Tr_Pyr_H_hc (reversible), no gene assigned.
- Pyruvate [cytosol] + H+, proton [cytosol] => Pyruvate [chloroplast] + H+, proton [chloroplast]. Tr_Pyr_H_hc, no gene assigned.
- Pyruvate [chloroplast] + Malate [cytosol] => Pyruvate [cytosol] + Malate [chloroplast]. Tr_Pyr_Mal_hc, no gene assigned.
- Pyruvate [cytosol] + Malate [chloroplast] => Pyruvate [chloroplast] + Malate [cytosol]. Tr_Pyr_Mal_hc (reversible), no gene assigned.
- Glutamate [chloroplast] + Malate [cytosol] => Glutamate [cytosol] + Malate [chloroplast]. t_DiT2, no gene assigned.
- Glutamate [cytosol] => Glutamate [chloroplast]. Glu importer, no gene assigned.
- alpha-Ketoglutarate, 2-Oxoglutarate [cytosol] + Malate [chloroplast] => alpha-Ketoglutarate, 2-Oxoglutarate [chloroplast] + Malate [cytosol]. t_DiT1, no gene assigned.
- Oxaloacetate [cytosol] + Malate [chloroplast] => Oxaloacetate [chloroplast] + Malate [cytosol]. t_DiT1b, no gene assigned.
- H+, proton [cytosol] + Pyrimidine (precursor) ex-/import pseudo metabolite [chloroplast] + Uracil [cytosol] + 17.797 prot_G01485 [chloroplast] => H+, proton [chloroplast] + Uracil [chloroplast]. transport, Uracil, encoded by ATBay_0_5G12460.
- Adenosine 5-triphosphate [cytosol] + Adenosine 5-diphosphate [chloroplast] => Adenosine 5-triphosphate [chloroplast] + Adenosine 5-diphosphate [cytosol]. t_NTT, no gene assigned.
- Cytidine 5-monophosphate [chloroplast] => Cytidine 5-monophosphate [cytosol]. transport, CMP, no gene assigned.
- Cytidine 5-monophosphate [cytosol] => Cytidine 5-monophosphate [chloroplast]. transport, CMP (reversible), no gene assigned.
- CO2, carbon dioxide [cytosol] => CO2, carbon dioxide [chloroplast]. CO2 diffusion, no gene assigned.
- CO2, carbon dioxide [chloroplast] => CO2, carbon dioxide [cytosol]. CO2 diffusion (reversible), no gene assigned.
- Cytidine triphosphate [cytosol] => Cytidine triphosphate [chloroplast]. transport, CTP, no gene assigned.
- Cytidine triphosphate [chloroplast] => Cytidine triphosphate [cytosol]. transport, CTP (reversible), no gene assigned.
- N-Carbamoyl-L-aspartate [chloroplast] => N-Carbamoyl-L-aspartate [cytosol] + Pyrimidine (precursor) ex-/import pseudo metabolite [chloroplast]. transport, CAs, no gene assigned.
- N-Carbamoyl-L-aspartate [cytosol] + Pyrimidine (precursor) ex-/import pseudo metabolite [chloroplast] => N-Carbamoyl-L-aspartate [chloroplast]. transport, CAs (reversible), no gene assigned.
- (R)-N6-dihydrolipoyl-L-lysyl-(protein) [cytosol] => (R)-N6-dihydrolipoyl-L-lysyl-(protein) [chloroplast]. transport, dAD, no gene assigned.
- (R)-N6-dihydrolipoyl-L-lysyl-(protein) [chloroplast] => (R)-N6-dihydrolipoyl-L-lysyl-(protein) [cytosol]. transport, dAD (reversible), no gene assigned.
- Guanosine diphosphate [cytosol] => Guanosine diphosphate [chloroplast]. transport, GDP, no gene assigned.
- Guanosine diphosphate [chloroplast] => Guanosine diphosphate [cytosol]. transport, GDP (reversible), no gene assigned.
- [GP0101] PC(16:0/18:2(9Z,12Z)) [cytosol] => [GP0101] PC(16:0/18:2(9Z,12Z)) [outerChloroplastEnvelopeMembrane]. transport, PC, no gene assigned.
- [GP0101] PC(16:0/18:2(9Z,12Z)) [outerChloroplastEnvelopeMembrane] => [GP0101] PC(16:0/18:2(9Z,12Z)) [cytosol]. transport, PC (reversible), no gene assigned.
- [GP0101] PC(18:1(9Z)_18:2(9Z,12Z)) [cytosol] => [GP0101] PC(18:1(9Z)_18:2(9Z,12Z)) [outerChloroplastEnvelopeMembrane]. transport, PC, no gene assigned.
- [GP0101] PC(18:1(9Z)_18:2(9Z,12Z)) [outerChloroplastEnvelopeMembrane] => [GP0101] PC(18:1(9Z)_18:2(9Z,12Z)) [cytosol]. transport, PC (reversible), no gene assigned.
- [GP0101] PC(18:2(9Z,12Z)/18:2(9Z,12Z)) [cytosol] => [GP0101] PC(18:2(9Z,12Z)/18:2(9Z,12Z)) [outerChloroplastEnvelopeMembrane]. transport, PC, no gene assigned.
- [GP0101] PC(18:2(9Z,12Z)/18:2(9Z,12Z)) [outerChloroplastEnvelopeMembrane] => [GP0101] PC(18:2(9Z,12Z)/18:2(9Z,12Z)) [cytosol]. transport, PC (reversible), no gene assigned.
- Guanosine triphosphate [cytosol] => Guanosine triphosphate [chloroplast]. transport, GTP, no gene assigned.
- Guanosine triphosphate [chloroplast] => Guanosine triphosphate [cytosol]. transport, GTP (reversible), no gene assigned.
- H2O, water [cytosol] => H2O, water [chloroplast]. H2O diffusion, no gene assigned.
- H2O, water [chloroplast] => H2O, water [cytosol]. H2O diffusion (reversible), no gene assigned.
- Hydrosulfide [cytosol] => Hydrosulfide [chloroplast]. H2S diffusion, no gene assigned.
- Hydrosulfide [chloroplast] => Hydrosulfide [cytosol]. H2S diffusion (reversible), no gene assigned.
- 3-Methyl-2-oxobutanoate [chloroplast] => 3-Methyl-2-oxobutanoate [cytosol]. transport, MOB, no gene assigned.
- 3-Methyl-2-oxobutanoate [cytosol] => 3-Methyl-2-oxobutanoate [chloroplast]. transport, MOB (reversible), no gene assigned.
- Nicotinic acid ribonucleotide [chloroplast] => Nicotinic acid ribonucleotide [cytosol]. transport, NAR, no gene assigned.
- Nicotinic acid ribonucleotide [cytosol] => Nicotinic acid ribonucleotide [chloroplast]. transport, NAR (reversible), no gene assigned.
- O2, oxygen [cytosol] => O2, oxygen [chloroplast]. O2 diffusion, no gene assigned.
- O2, oxygen [chloroplast] => O2, oxygen [cytosol]. O2 diffusion (reversible), no gene assigned.
- [FA0201] FA 18:4;O [(15Z)-12-Oxophyto-10,15-dienoate] [chloroplastMembrane] => [FA0201] FA 18:4;O [(15Z)-12-Oxophyto-10,15-dienoate] [cytosol]. transport, OPDA, no gene assigned.
- [FA0201] FA 18:4;O [(15Z)-12-Oxophyto-10,15-dienoate] [cytosol] => [FA0201] FA 18:4;O [(15Z)-12-Oxophyto-10,15-dienoate] [chloroplastMembrane]. transport, OPDA (reversible), no gene assigned.
- Shikimate [chloroplast] => Shikimate [cytosol]. transport, SA, no gene assigned.
- Shikimate [cytosol] => Shikimate [chloroplast]. transport, SA (reversible), no gene assigned.
- Sulfate [cytosol] => Sulfate [chloroplast]. SO4 diffusion, no gene assigned.
- Sulfate [chloroplast] => Sulfate [cytosol]. SO4 diffusion (reversible), no gene assigned.
- Selenate [cytosol] => Selenate [chloroplast]. Diffusion of selenate (analogously to SO4), no gene assigned.
- Selenate [chloroplast] => Selenate [cytosol]. Diffusion of selenate (analogously to SO4) (reversible), no gene assigned.
- Orthophosphate [cytosol] + 3-Phosphoglycerate [chloroplast] => Orthophosphate [chloroplast] + 3-Phosphoglycerate [cytosol]. TP/Pi translocator, no gene assigned.
- Orthophosphate [chloroplast] + 3-Phosphoglycerate [cytosol] => Orthophosphate [cytosol] + 3-Phosphoglycerate [chloroplast]. TP/Pi translocator (reversible), no gene assigned.
- Orthophosphate [cytosol] + glycerone phosphate [chloroplast] + 3-Phosphoglycerate [cytosol] => Orthophosphate [chloroplast] + Dihydroxyacetone phosphate [cytosol] + 3-Phosphoglycerate [chloroplast]. t TPT DAP, no gene assigned.
- Orthophosphate [chloroplast] + Dihydroxyacetone phosphate [cytosol] => Orthophosphate [cytosol] + glycerone phosphate [chloroplast]. TP/Pi translocator (reversible), no gene assigned.
- Orthophosphate [cytosol] + glycerone phosphate [chloroplast] => Orthophosphate [chloroplast] + Dihydroxyacetone phosphate [cytosol]. TP/Pi translocator, no gene assigned.
- Orthophosphate [cytosol] + Glyceraldehyde 3-phosphate [chloroplast] + 3-Phosphoglycerate [cytosol] => Orthophosphate [chloroplast] + Glyceraldehyde 3-phosphate [cytosol] + 3-Phosphoglycerate [chloroplast]. t TPT G3P, no gene assigned.
- Orthophosphate [chloroplast] + Glyceraldehyde 3-phosphate [cytosol] => Orthophosphate [cytosol] + Glyceraldehyde 3-phosphate [chloroplast]. TP/Pi translocator (reversible), no gene assigned.
- Orthophosphate [cytosol] + Glyceraldehyde 3-phosphate [chloroplast] => Orthophosphate [chloroplast] + Glyceraldehyde 3-phosphate [cytosol]. TP/Pi translocator, no gene assigned.
- Adenosylhomocysteine [cytosol] + S-Adenosylmethionine [chloroplast] => Adenosylhomocysteine [chloroplast] + S-Adenosylmethionine [cytosol]. adomet / adohcy exchange, no gene assigned. see doi.org/10.1104/pp.106.086975 , doi.org/10.3389/fpls.2021.643403
- Adenosylhomocysteine [chloroplast] + S-Adenosylmethionine [cytosol] => Adenosylhomocysteine [cytosol] + S-Adenosylmethionine [chloroplast]. adomet / adohcy exchange (reversible), no gene assigned. see doi.org/10.1104/pp.106.086975 , doi.org/10.3389/fpls.2021.643403
- 3-beta-D-Galactosyl-sn-glycerol [chloroplast] => 3-beta-D-Galactosyl-sn-glycerol [cytosol]. transport, beta-GG, no gene assigned.
- 3-beta-D-Galactosyl-sn-glycerol [cytosol] => 3-beta-D-Galactosyl-sn-glycerol [chloroplast]. transport, beta-GG (reversible), no gene assigned.
- tRNA(Glu) [cytosol] => tRNA(Glu) [chloroplast]. transport, tRNA, no gene assigned.
- tRNA(Glu) [chloroplast] => tRNA(Glu) [cytosol]. transport, tRNA (reversible), no gene assigned.
- Glycolate [chloroplast] => Glycolate [cytosol] + photorespiration exchange constraint [chloroplast]. glycolate transporter, no gene assigned.
- Glycolate [cytosol] + photorespiration exchange constraint [chloroplast] => Glycolate [chloroplast]. glycolate transporter (reversible), no gene assigned.
- D-glycerate [cytosol] + photorespiration exchange constraint [chloroplast] + 0.447825 prot_standard [chloroplast] => Glycerate [chloroplast]. glycerate transporter (reversible), no gene assigned.
- Glycerate [chloroplast] + 0.447825 prot_standard [chloroplast] => D-glycerate [cytosol] + photorespiration exchange constraint [chloroplast]. glycerate transporter, no gene assigned.
- Orthophosphate [chloroplast] + Phosphoenolpyruvate [cytosol] => Orthophosphate [cytosol] + Phosphoenolpyruvate [chloroplast]. t_PPT, no gene assigned.
- Orthophosphate [cytosol] + Phosphoenolpyruvate [chloroplast] => Orthophosphate [chloroplast] + Phosphoenolpyruvate [cytosol]. t_PPT (reversible), no gene assigned.

Subsystem: transport